AGORA 1.03 Alistipes shahii WAL 8301: Reactions with no subsystem
Organism: Alistipes shahii WAL 8301
9 reactions and 23 genes.

- ADP [cytosol] + 4 H+ [extracellular space] + phosphate [cytosol] ⇌ ATP [cytosol] + H2O [cytosol] + 3 H+ [cytosol]. ATP synthase (four protons for one ATP) (EC 3.6.3.14), encoded by 717959.3.peg.1025 and 717959.3.peg.1026 and 717959.3.peg.1027 and 717959.3.peg.1028 and 717959.3.peg.1029 and 717959.3.peg.1030 and 717959.3.peg.1031.
- 2 H+ [cytosol] + 0.5 O2 [cytosol] + Ubiquinol-8 [cytosol] → H2O [cytosol] + 2 H+ [extracellular space] + Ubiquinone-8 [cytosol]. cytochrome oxidase bd (ubiquinol-8: 2 protons), encoded by 717959.3.peg.1195 and 717959.3.peg.1196.
- Hydrogen [cytosol] + 2 H+ [cytosol] + Ubiquinone-8 [cytosol] → 2 H+ [extracellular space] + Ubiquinol-8 [cytosol]. hydrogenase (ubiquinone-8: 2 protons), encoded by g.3099.peg.59 and unknown genes.
- H+ + NADH + Ubiquinone-8 → NAD+ + Ubiquinol-8 in the cytosol. NADH dehydrogenase (ubiquinone-8 ), encoded by g.3099.peg.2336 or g.3099.peg.2592 or g.3099.peg.2680.
- 4.5 H+ [cytosol] + NADH [cytosol] + Ubiquinone-8 [cytosol] → 3.5 H+ [extracellular space] + NAD+ [cytosol] + Ubiquinol-8 [cytosol]. NADH dehydrogenase (ubiquinone-8 & 3.5 protons) (EC 1.6.5.3), encoded by g.3099.peg.3147 and g.3099.peg.3229 and g.3099.peg.3218 and g.3099.peg.3187 and g.3099.peg.3040 and g.3099.peg.3080 and unknown gene and g.3099.peg.3182 and g.3099.peg.3040 and unknown gene and g.3099.peg.3037 and unknown gene and g.3099.peg.3110 and g.3099.peg.3191.
- 2-Demethylmenaquinone 8 + H+ + NADH → 2-Demethylmenaquinol 8 + NAD+ in the cytosol. NADH dehydrogenase (demethylmenaquinone-8 & 0 protons), encoded by g.3099.peg.2336 or g.3099.peg.2592 or g.3099.peg.2680.
- 2 H+ [cytosol] + Menaquinol 8 [cytosol] + 0.5 O2 [cytosol] → H2O [cytosol] + 2 H+ [extracellular space] + Menaquinone 8 [cytosol]. cytochrome oxidase bd (menaquinol-8: 2 protons), encoded by 717959.3.peg.1195 and 717959.3.peg.1196.
- H+ + Menaquinone 8 + NADH → Menaquinol 8 + NAD+ in the cytosol. NADH dehydrogenase (menaquinone-8 & 0 protons), encoded by g.3099.peg.2680 or g.3099.peg.2592 or g.3099.peg.2336.
- 0.0030965 10-Formyltetrahydrofolate + 0.0030965 2-Demethylmenaquinone 8 + 0.0030965 5-Methyltetrahydrofolate + 0.0030965 acyl carrier protein + 0.025011 Peptidoglycan polymer (n subunits) + 0.0030965 Adenosylcobalamin + 0.42793 L-alanine + 0.0030965 S-Adenosyl-L-methionine + 0.2467 L-argininium(1+) + 0.20083 L-asparagine + 0.20083 L-aspartate(1-) + 40.1102 ATP + 0.0030965 calcium(2+) + 0.0030965 Chloride + 0.010648 cardiolipin (tetraoctadecanoyl, n-C18:0) + 0.010648 cardiolipin (14-methyl-hexadecanoyl, anteiso-C17) + 0.010648 cardiolipin (15-methyl-hexadecanoyl, iso-C17) + 0.0030965 CoA + 0.0030965 Co2+ + 0.025011 core oligosaccharide lipid A + 0.084104 CTP + 0.0030965 Cu2+ + 0.076146 L-cysteine + 0.014155 dATP + 0.017884 dCTP + 0.017884 dGTP + DNA replication + 0.014155 dTTP + 0.0030965 FAD + 0.0030965 Fe2+ + 0.0030965 Fe3+ + 0.21909 L-glutamine + 0.21909 L-glutamate(1-) + 0.50987 Glycine + 0.0030965 Reduced glutathione + 0.13541 GTP + 35.5403 H2O + 0.079264 L-histidine + 0.2418 L-isoleucine + 0.0030965 potassium + 0.37539 L-leucine + 0.28544 L-lysinium(1+) + 0.1278 L-methionine + 0.0030965 magnesium + 0.0030965 Mn2+ + 0.0030965 Menaquinone 8 + 0.0030965 NAD+ + 0.0030965 NADP+ + 0.010648 phosphatidylethanolamine (dioctadecanoyl, n-C18:0) + 0.010648 Phosphatidylethanolamine (14-methyl-hexadecanoyl, anteiso-C17) + 0.010648 Phosphatidylethanolamine (15-methyl-hexadecanoyl, iso-C17) + 0.010648 Phosphatidylglycerol (dioctadecanoyl, n-C18:0) + 0.010648 Phosphatidylglycerol (14-methyl-hexadecanoyl, anteiso-C17) + 0.010648 Phosphatidylglycerol (15-methyl-hexadecanoyl, iso-C17) + 0.15452 L-phenylalanine + 0.0030965 Protoheme + 0.18435 L-proline + Protein biosynthesis + 0.0030965 Putrescine + 0.0030965 Pyridoxal 5-phosphate + 0.0030965 Ubiquinone-8 + 0.0030965 Riboflavin + RNA transcription + 0.17946 L-serine + 0.0030965 Siroheme + 0.0030965 sulfate + 0.0030965 Spermidine + 0.0030965 5,6,7,8-Tetrahydrofolate + 0.0030965 Thiamine diphosphate + 0.21107 L-threonine + 0.047202 L-tryptophan + 0.12068 L-tyrosine + 0.025011 Undecaprenyl diphosphate + 0.090832 UTP + 0.35223 L-valine + 0.0030965 Zinc → 0.025011 Peptidoglycan polymer (n-1 subunits) + 40 ADP + 0.0030965 apoprotein + Produced biomass + 0.0030965 Cobinamide + 0.0030965 5,6-Dimethylbenzimidazole + 40 H+ + 39.9969 phosphate + 0.4846 Diphosphate in the cytosol. biomass399, no gene assigned.